Unassigned in Salmonella enterica subsp enterica serovar Agona str 34 H 09
Subsystem of AGORA2 Salmonella enterica subsp enterica serovar Agona str 34 H 09, a genome-scale metabolic model of Salmonella enterica subsp enterica serovar Agona str 34 H 09, version 2.01. It holds 6 reactions and 15 genes.

1. Oxaloacetate Decarboxylase, EC 1.1.1.38, 1.1.1.40, 4.1.1.-, 4.1.1.3
   H+ + Oxaloacetate => CO2 + Pyruvate  (cytosol)
   Genes: (SA34_RS25110 or SA34_RS08320 or SA34_RS05240) or SA34_RS05595

2. Propanoate:CoA ligase (AMP-forming) irreversible
   ATP + H+ + Propionate => Propinol adenylate + Diphosphate  (cytosol)
   Genes: WP_000083877.1 or SA34_RS23720

3. Propinol Adenylate:Coa Ligase (AMP-Forming) Ec:6.2.1.17 Ec:6.2.1.1
   Propinol adenylate + CoA <=> AMP + H+ + Propanoyl-CoA  (cytosol)
   Genes: WP_000083877.1 or SA34_RS23720

4. ATP:(R)-Glycerate 3-Phosphotransferase Ec:2.7.1.31
   ATP + D-glycerate => 3-Phospho-D-glycerate + ADP + H+  (cytosol)
   Genes: (SA34_RS16195 or WP_000706331.1 or SA34_RS10750 or SA34_RS09380 or WP_000706487.1 or WP_000706369.1) or (SA34_RS12640 or SA34_RS15920)

5. Isocitrate:NADP+ Oxidoreductase (Decarboxylating) Ec:1.1.1.42
   Isocitrate + NADP+ <=> oxalatosuccinate(3-) + H+ + NADPH  (cytosol)
   Genes: SA34_RS20505

6. Oxalosuccinate:NADP+ Oxidoreductase (Decarboxylating) Ec:1.1.1.42
   oxalatosuccinate(3-) + H+ => 2-Oxoglutarate + CO2  (cytosol)
   Genes: SA34_RS20505